Pathway: Microbial metabolism in diverse environments - Aggregatibacter actinomycetemcomitans D11S-1
KEGG pathway aat01120
Organism: Aggregatibacter actinomycetemcomitans D11S-1 (Prokaryotes > Bacteria > other Gammaproteobacteria > Aggregatibacter)
Genes are placed on KEGG's reference pathway by orthology. The organism may not use every step.
Class: Pathway map

## Pentose phosphate pathway (Pentose phosphate cycle) (module M00004, complete in this genome)
Step 1: beta-D-Glucose 6-phosphate <=> D-Glucono-1,5-lactone 6-phosphate. beta-D-Glucose 6-phosphate + NADP+ <=> D-Glucono-1,5-lactone 6-phosphate + NADPH + H+ (R02736, EC 1.1.1.363, 1.1.1.49). Catalysed by glucose-6-phosphate 1-dehydrogenase: D11S_0516. Alternatively: beta-D-Glucose 6-phosphate + NAD+ <=> D-Glucono-1,5-lactone 6-phosphate + NADH + H+ (R10907, EC 1.1.1.363). Catalysed by glucose-6-phosphate 1-dehydrogenase: D11S_0516.
Step 2: D-Glucono-1,5-lactone 6-phosphate <=> 6-Phospho-D-gluconate. D-Glucono-1,5-lactone 6-phosphate + H2O <=> 6-Phospho-D-gluconate (R02035, EC 3.1.1.31). Catalysed by 6-phosphogluconolactonase: D11S_0517.
Step 3: 6-Phospho-D-gluconate <=> D-Ribulose 5-phosphate. 6-Phospho-D-gluconate + NADP+ <=> D-Ribulose 5-phosphate + CO2 + NADPH + H+ (R01528, EC 1.1.1.44). Catalysed by 6-phosphogluconate dehydrogenase: D11S_0524. Alternatively: 6-Phospho-D-gluconate + NAD+ <=> D-Ribulose 5-phosphate + CO2 + NADH + H+ (R10221, EC 1.1.1.343). Catalysed by 6-phosphogluconate dehydrogenase: D11S_0524.
Step 4: D-Ribulose 5-phosphate <=> D-Xylulose 5-phosphate (R01529, EC 5.1.3.1). Catalysed by ribulose-phosphate 3-epimerase: D11S_0368.
Step 5: From the product of step 3: D-Ribulose 5-phosphate <=> D-Ribose 5-phosphate. D-Ribose 5-phosphate <=> D-Ribulose 5-phosphate (R01056, EC 5.3.1.6). Catalysed by ribose 5-phosphate isomerase A: D11S_1509.
Step 6: D-Ribose 5-phosphate + D-Xylulose 5-phosphate <=> Sedoheptulose 7-phosphate + D-Glyceraldehyde 3-phosphate. Sedoheptulose 7-phosphate + D-Glyceraldehyde 3-phosphate <=> D-Ribose 5-phosphate + D-Xylulose 5-phosphate (R01641, EC 2.2.1.1). Catalysed by transketolase: D11S_0268, D11S_1653, D11S_1654.
Step 7: Sedoheptulose 7-phosphate + D-Glyceraldehyde 3-phosphate <=> D-Erythrose 4-phosphate + D-Fructose 6-phosphate (R08575, EC 2.2.1.2). Catalysed by transaldolase: D11S_0267.
Step 8: D-Erythrose 4-phosphate + D-Xylulose 5-phosphate <=> D-Fructose 6-phosphate + D-Glyceraldehyde 3-phosphate. D-Fructose 6-phosphate + D-Glyceraldehyde 3-phosphate <=> D-Erythrose 4-phosphate + D-Xylulose 5-phosphate (R01067, EC 2.2.1.1). Catalysed by transketolase: D11S_0268, D11S_1653, D11S_1654.
Step 9: D-Fructose 6-phosphate <=> alpha-D-Glucose 6-phosphate. alpha-D-Glucose 6-phosphate <=> D-Fructose 6-phosphate (R13199, EC 5.3.1.9). Catalysed by glucose-6-phosphate isomerase: D11S_0990.
Step 10: alpha-D-Glucose 6-phosphate <=> beta-D-Glucose 6-phosphate (R02739, EC 5.1.3.15, 5.3.1.9). Catalysed by glucose-6-phosphate 1-epimerase: D11S_1682; glucose-6-phosphate isomerase: D11S_0990.

## Ascorbate degradation, ascorbate => D-xylulose-5P (module M00550, complete in this genome)
Step 1: Ascorbate <=> L-Ascorbate 6-phosphate. Protein N(pi)-phospho-L-histidine + Ascorbate <=> Protein histidine + L-Ascorbate 6-phosphate (R07671, EC 2.7.1.194). Catalysed by ascorbate PTS system EIIA or EIIAB component: D11S_1047; ascorbate PTS system EIIB component: D11S_1048, D11S_1657; ascorbate PTS system EIIC component: D11S_1048, D11S_1655.
Step 2: L-Ascorbate 6-phosphate <=> 3-Dehydro-L-gulonate 6-phosphate. L-Ascorbate 6-phosphate + H2O <=> 3-Dehydro-L-gulonate 6-phosphate (R07677, EC 3.1.1.-). Catalysed by L-ascorbate 6-phosphate lactonase: D11S_1049.
Step 3: 3-Dehydro-L-gulonate 6-phosphate <=> L-Xylulose 5-phosphate. 3-Dehydro-L-gulonate 6-phosphate + H+ <=> L-Xylulose 5-phosphate + CO2 (R07125, EC 4.1.1.85). Catalysed by 3-dehydro-L-gulonate-6-phosphate decarboxylase: ulaD (D11S_1046).
Step 4: L-Xylulose 5-phosphate <=> L-Ribulose 5-phosphate. L-Ribulose 5-phosphate <=> L-Xylulose 5-phosphate (R03244, EC 5.1.3.22). Catalysed by L-ribulose-5-phosphate 3-epimerase: D11S_1051.
Step 5: L-Ribulose 5-phosphate <=> D-Xylulose 5-phosphate (R05850, EC 5.1.3.4). Catalysed by L-ribulose-5-phosphate 4-epimerase: araD (D11S_1052).

## Phosphate acetyltransferase-acetate kinase pathway, acetyl-CoA => acetate (module M00579, complete in this genome)
Step 1: Acetyl-CoA <=> Acetyl phosphate. Acetyl-CoA + Orthophosphate <=> CoA + Acetyl phosphate (R00230, EC 2.3.1.8). Catalysed by phosphate acetyltransferase: D11S_1227.
Step 2: Acetyl phosphate <=> Acetate. ATP + Acetate <=> ADP + Acetyl phosphate (R00315, EC 2.7.2.1). Catalysed by acetate kinase: D11S_1228.

## Reductive pentose phosphate cycle (Calvin cycle) (module M00165, partly present)
Step 1: CO2 + D-Ribulose 1,5-bisphosphate <=> 3-Phospho-D-glycerate. Reaction R00024. No gene is listed for this step.
Step 2: 3-Phospho-D-glycerate <=> 3-Phospho-D-glyceroyl phosphate. ATP + 3-Phospho-D-glycerate <=> ADP + 3-Phospho-D-glyceroyl phosphate (R01512, EC 2.7.2.3). Catalysed by phosphoglycerate kinase: D11S_0356.
Step 3: 3-Phospho-D-glyceroyl phosphate <=> D-Glyceraldehyde 3-phosphate. D-Glyceraldehyde 3-phosphate + Orthophosphate + NAD+ <=> 3-Phospho-D-glyceroyl phosphate + NADH + H+ (R01061, EC 1.2.1.12). Catalysed by glyceraldehyde 3-phosphate dehydrogenase (phosphorylating): D11S_1462.
Step 4: D-Glyceraldehyde 3-phosphate <=> Glycerone phosphate (R01015, EC 5.3.1.1). Catalysed by triosephosphate isomerase (TIM): D11S_2097.
Step 5: D-Glyceraldehyde 3-phosphate + Glycerone phosphate <=> D-Fructose 1,6-bisphosphate. D-Fructose 1,6-bisphosphate <=> Glycerone phosphate + D-Glyceraldehyde 3-phosphate (R01068, EC 4.1.2.13). Catalysed by fructose-bisphosphate aldolase, class II: D11S_0357.
Step 6: D-Fructose 1,6-bisphosphate <=> D-Fructose 6-phosphate. D-Fructose 1,6-bisphosphate + H2O <=> D-Fructose 6-phosphate + Orthophosphate (R00762, EC 3.1.3.11). Catalysed by fructose-1,6-bisphosphatase II: D11S_0310; fructose-1,6-bisphosphatase I: D11S_1911.
Step 7: D-Fructose 6-phosphate + D-Glyceraldehyde 3-phosphate <=> D-Erythrose 4-phosphate + D-Xylulose 5-phosphate. Reaction R01067 (D11S_0268, D11S_1653, D11S_1654), as in step 8 of module M00004.
Step 8: D-Erythrose 4-phosphate + Glycerone phosphate <=> Sedoheptulose 1,7-bisphosphate. Sedoheptulose 1,7-bisphosphate <=> Glycerone phosphate + D-Erythrose 4-phosphate (R01829, EC 4.1.2.13). Catalysed by fructose-bisphosphate aldolase, class II: D11S_0357.
Step 9: From the product of step 7: D-Erythrose 4-phosphate + D-Fructose 6-phosphate <=> Sedoheptulose 7-phosphate + D-Glyceraldehyde 3-phosphate. Reaction R08575 (D11S_0267), as in step 7 of module M00004.
Step 10: From the product of step 8: Sedoheptulose 1,7-bisphosphate <=> Sedoheptulose 7-phosphate. Reaction R01845. No gene is listed for this step.
Step 11: Sedoheptulose 7-phosphate + D-Glyceraldehyde 3-phosphate <=> D-Ribose 5-phosphate + D-Xylulose 5-phosphate. Reaction R01641 (D11S_0268, D11S_1653, D11S_1654), as in step 6 of module M00004.
Step 12: D-Ribose 5-phosphate <=> D-Ribulose 5-phosphate. Reaction R01056 (D11S_1509), as in step 5 of module M00004.
Step 13: From the product of step 11: D-Xylulose 5-phosphate <=> D-Ribulose 5-phosphate. Reaction R01529 (D11S_0368), as in step 4 of module M00004.
Step 14: D-Ribulose 5-phosphate <=> D-Ribulose 1,5-bisphosphate. Reaction R01523. No gene is listed for this step.

## Dissimilatory nitrate reduction, nitrate => ammonia (module M00530, partly present)
Step 1: Nitrate => Nitrite. Nitrite + Acceptor + H2O <=> Nitrate + Reduced acceptor (R00798, EC 1.7.99.-). Catalysed by nitrate reductase (cytochrome): D11S_0209; nitrate reductase (cytochrome), electron transfer subunit: D11S_0206. Alternatively: 2 Ferrocytochrome + Nitrate <=> 2 Ferricytochrome + Nitrite + H2O (R03071, EC 1.9.6.1). Catalysed by nitrate reductase (cytochrome): D11S_0209.
Step 2: Nitrite <=> Ammonia. Ammonia + 2 H2O + 6 Ferricytochrome c <=> Nitrite + 6 Ferrocytochrome c + 6 H+ (R05712, EC 1.7.2.2). Catalysed by nitrite reductase (cytochrome c-552): nrfA (D11S_1989).

## Further reactions
* Acetyl-CoA <=> Malonyl-CoA. ATP + Acetyl-CoA + HCO3- <=> ADP + Orthophosphate + Malonyl-CoA (R00742, EC 6.4.1.2). Catalysed by acetyl-CoA carboxylase, biotin carboxylase subunit: D11S_2089; acetyl-CoA carboxylase carboxyl transferase subunit alpha: D11S_1181; acetyl-CoA carboxylase carboxyl transferase subunit beta: D11S_1289; acetyl-CoA carboxylase biotin carboxyl carrier protein: D11S_2090.
* Succinate <=> Fumarate. Quinone + Succinate <=> Hydroquinone + Fumarate (R02164, EC 1.3.5.1). Catalysed by succinate dehydrogenase flavoprotein subunit: D11S_0812; succinate dehydrogenase iron-sulfur subunit: D11S_0811; succinate dehydrogenase subunit C: D11S_0810; succinate dehydrogenase subunit D: D11S_0809.
* Fumarate <=> (S)-Malate. (S)-Malate <=> Fumarate + H2O (R01082, EC 4.2.1.2). Catalysed by fumarate hydratase, class II: fumC (D11S_1061).
* Acetoacetyl-CoA <=> Acetyl-CoA. 2 Acetyl-CoA <=> CoA + Acetoacetyl-CoA (R00238, EC 2.3.1.9). Catalysed by acetyl-CoA C-acetyltransferase: D11S_0080.
* Acetaldehyde <=> Acetyl-CoA. Acetaldehyde + CoA + NAD+ <=> Acetyl-CoA + NADH + H+ (R00228, EC 1.2.1.10). Catalysed by acetaldehyde dehydrogenase / alcohol dehydrogenase: D11S_1811.
* Oxaloacetate <=> (S)-Malate. (S)-Malate + NAD+ <=> Oxaloacetate + NADH + H+ (R00342, EC 1.1.1.37). Catalysed by malate dehydrogenase: D11S_1114.
* Succinate <=> Succinyl-CoA. ATP + Succinate + CoA <=> ADP + Orthophosphate + Succinyl-CoA (R00405, EC 6.2.1.5). Catalysed by succinyl-CoA synthetase alpha subunit: D11S_1750; succinyl-CoA synthetase beta subunit: sucC (D11S_1751).
* 2-Oxoglutarate <=> L-Glutamate. L-Glutamate + NADP+ + H2O <=> 2-Oxoglutarate + Ammonia + NADPH + H+ (R00248, EC 1.4.1.4). Catalysed by glutamate dehydrogenase (NADP+): D11S_2120.
* L-Lysine <=> D-Lysine (R00460, EC 5.1.1.10). Catalysed by amino-acid racemase: D11S_0520.
* (R)-2-Hydroxyglutarate <=> 2-Oxoglutarate (R13036, EC 1.1.-.-). Catalysed by (R)-2-hydroxyglutarate dehydrogenase: D11S_1574.
* Glycine <=> L-Serine. 5,10-Methylenetetrahydrofolate + Glycine + H2O <=> Tetrahydrofolate + L-Serine (R00945, EC 2.1.2.1). Catalysed by glycine hydroxymethyltransferase: glyA (D11S_1821).
* Hydroxypyruvate <=> D-Glycerate. D-Glycerate + NAD+ <=> Hydroxypyruvate + NADH + H+ (R01388, EC 1.1.1.29). Catalysed by glycerate dehydrogenase: D11S_0982.
* D-Glycerate <=> 2-Phospho-D-glycerate. D-Glycerate + ATP <=> 2-Phospho-D-glycerate + ADP (R08572, EC 2.7.1.165). Catalysed by glycerate 2-kinase: D11S_2060.
* 2-Phospho-D-glycerate <=> Phosphoenolpyruvate. 2-Phospho-D-glycerate <=> Phosphoenolpyruvate + H2O (R00658, EC 4.2.1.11). Catalysed by enolase 1/2/3: eno (D11S_0646).
* CO2 <=> Formate. CO2 + Hydrogen <=> Formate (R12754, EC 1.17.98.5). Catalysed by formate dehydrogenase (hydrogenase) / hydrogen-dependent carbon dioxide reductase: D11S_1748, D11S_1749.
* 10-Formyltetrahydrofolate <=> 5,10-Methenyltetrahydrofolate. 5,10-Methenyltetrahydrofolate + H2O <=> 10-Formyltetrahydrofolate + H+ (R01655, EC 3.5.4.9). Catalysed by methylenetetrahydrofolate dehydrogenase (NADP+) / methenyltetrahydrofolate cyclohydrolase: D11S_0601.
* 5,10-Methenyltetrahydrofolate <=> 5,10-Methylenetetrahydrofolate. 5,10-Methylenetetrahydrofolate + NADP+ <=> 5,10-Methenyltetrahydrofolate + NADPH (R01220, EC 1.5.1.5). Catalysed by methylenetetrahydrofolate dehydrogenase (NADP+) / methenyltetrahydrofolate cyclohydrolase: D11S_0601.
* 5,10-Methylenetetrahydrofolate <=> 5-Methyltetrahydrofolate. 5-Methyltetrahydrofolate + NAD+ <=> 5,10-Methylenetetrahydrofolate + NADH + H+ (R07168, EC 1.5.1.54). Catalysed by methylenetetrahydrofolate reductase (NADH): metF (D11S_1097).
* (2R)-3-Sulfolactate <=> 3-Sulfopyruvate. (2R)-3-Sulfolactate + NAD+ <=> 3-Sulfopyruvate + NADH + H+ (R07136, EC 1.1.1.37). Catalysed by malate dehydrogenase: D11S_1114.
* L-Aspartate <=> 4-Phospho-L-aspartate. ATP + L-Aspartate <=> ADP + 4-Phospho-L-aspartate (R00480, EC 2.7.2.4). Catalysed by bifunctional aspartokinase / homoserine dehydrogenase 1: thrA (D11S_1497).
* 4-Phospho-L-aspartate <=> L-Aspartate 4-semialdehyde. L-Aspartate 4-semialdehyde + Orthophosphate + NADP+ <=> 4-Phospho-L-aspartate + NADPH + H+ (R02291, EC 1.2.1.11). Catalysed by aspartate-semialdehyde dehydrogenase: D11S_0553.
* D-Fructose 6-phosphate <=> D-Fructose 1,6-bisphosphate. ATP + D-Fructose 6-phosphate <=> ADP + D-Fructose 1,6-bisphosphate (R00756, EC 2.7.1.11). Catalysed by 6-phosphofructokinase 1: D11S_1956.
* Oxaloacetate <=> Phosphoenolpyruvate. ATP + Oxaloacetate <=> ADP + Phosphoenolpyruvate + CO2 (R00341, EC 4.1.1.49). Catalysed by phosphoenolpyruvate carboxykinase (ATP): D11S_0689.
* (S)-Malate <=> Pyruvate + CO2. (S)-Malate + NADP+ <=> Pyruvate + CO2 + NADPH + H+ (R00216, EC 1.1.1.40). Catalysed by malate dehydrogenase (oxaloacetate-decarboxylating)(NADP+): D11S_2005.
* Glycolate <=> Glyoxylate. Glycolate + NAD+ <=> Glyoxylate + NADH + H+ (R00717, EC 1.1.1.29). Catalysed by glycerate dehydrogenase: D11S_0982.
* Pyruvate <=> Phosphoenolpyruvate. ATP + Pyruvate <=> ADP + Phosphoenolpyruvate (R00200, EC 2.7.1.40). Catalysed by pyruvate kinase: D11S_1390.
* Pyruvate <=> Acetyl-CoA. Pyruvate + CoA + NAD+ <=> Acetyl-CoA + CO2 + NADH + H+ (R00209, EC 1.2.1.104). Catalysed by pyruvate dehydrogenase E1 component: aceE (D11S_1236); dihydrolipoyl dehydrogenase: D11S_1238; pyruvate dehydrogenase E2 component (dihydrolipoyllysine-residue acetyltransferase): D11S_1237.
* Pyruvate <=> Acetyl-CoA. Acetyl-CoA + Formate <=> CoA + Pyruvate (R00212, EC 2.3.1.54). Catalysed by formate C-acetyltransferase: D11S_1949.
* 2-Oxoglutarate <=> Succinyl-CoA. 2-Oxoglutarate + CoA + NAD+ <=> Succinyl-CoA + CO2 + NADH + H+ (R08549, EC 1.2.1.105). Catalysed by 2-oxoglutarate dehydrogenase E1 component: D11S_1754; dihydrolipoyl dehydrogenase: D11S_1238; 2-oxoglutarate dehydrogenase E2 component (dihydrolipoamide succinyltransferase): D11S_1753.
* L-Glutamate <=> L-Glutamyl-tRNA(Glu). tRNA(Glu) + L-Glutamate + ATP <=> L-Glutamyl-tRNA(Glu) + Diphosphate + AMP (R05578, EC 6.1.1.17). Catalysed by glutamyl-tRNA synthetase: D11S_2114.
* L-Glutamyl-tRNA(Glu) <=> (S)-4-Amino-5-oxopentanoate. L-Glutamyl-tRNA(Glu) + NADPH + H+ <=> (S)-4-Amino-5-oxopentanoate + tRNA(Glu) + NADP+ (R04109, EC 1.2.1.70). Catalysed by glutamyl-tRNA reductase: hemA (D11S_1166).
* (S)-4-Amino-5-oxopentanoate <=> 5-Aminolevulinate. 5-Aminolevulinate <=> (S)-4-Amino-5-oxopentanoate (R02272, EC 5.4.3.8). Catalysed by glutamate-1-semialdehyde 2,1-aminomutase: D11S_1551.
* 5-Aminolevulinate <=> Porphobilinogen. 2 5-Aminolevulinate <=> Porphobilinogen + 2 H2O (R00036, EC 4.2.1.24). Catalysed by porphobilinogen synthase: D11S_0503.
* Porphobilinogen <=> Hydroxymethylbilane. 4 Porphobilinogen + H2O <=> Hydroxymethylbilane + 4 Ammonia (R00084, EC 2.5.1.61). Catalysed by hydroxymethylbilane synthase: D11S_0695.
* Hydroxymethylbilane <=> Uroporphyrinogen III. Hydroxymethylbilane <=> Uroporphyrinogen III + H2O (R03165, EC 4.2.1.75). Catalysed by uroporphyrinogen-III synthase: D11S_0696.
* Uroporphyrinogen III <=> Precorrin 2. 2 S-Adenosyl-L-methionine + Uroporphyrinogen III <=> 2 S-Adenosyl-L-homocysteine + Precorrin 2 (R03194, EC 2.1.1.107). Catalysed by uroporphyrin-III C-methyltransferase: D11S_0697.
* 3-Phospho-D-glycerate <=> 3-Phosphonooxypyruvate. 3-Phospho-D-glycerate + NAD+ <=> 3-Phosphonooxypyruvate + NADH + H+ (R01513, EC 1.1.1.95). Catalysed by D-3-phosphoglycerate dehydrogenase / 2-oxoglutarate reductase: D11S_1510.
* Glycerone phosphate <=> Methylglyoxal. Glycerone phosphate <=> Methylglyoxal + Orthophosphate (R01016, EC 4.2.3.3). Catalysed by methylglyoxal synthase: D11S_1647.
* D-Ribose 5-phosphate <=> 5-Phospho-alpha-D-ribose 1-diphosphate. ATP + D-Ribose 5-phosphate <=> AMP + 5-Phospho-alpha-D-ribose 1-diphosphate (R01049, EC 2.7.6.1). Catalysed by ribose-phosphate pyrophosphokinase: D11S_1784.
* Glutaconyl-1-CoA <=> Crotonoyl-CoA. Glutaconyl-1-CoA <=> Crotonoyl-CoA + CO2 (R03028, EC 1.3.8.6, 7.2.4.5). Catalysed by carboxybiotin decarboxylase: D11S_1381.
* L-Serine <=> O-Acetyl-L-serine. L-Serine + Acetyl-CoA <=> O-Acetyl-L-serine + CoA (R00586, EC 2.3.1.30). Catalysed by serine O-acetyltransferase: D11S_0307.
* Hydrogen sulfide + O-Acetyl-L-serine <=> Acetate + L-Cysteine. O-Acetyl-L-serine + Hydrogen sulfide <=> L-Cysteine + Acetate (R00897, EC 2.5.1.47). Catalysed by cysteine synthase: D11S_1533.
* L-Serine <=> 5,10-Methylenetetrahydromethanopterin. L-Serine + 5,6,7,8-Tetrahydromethanopterin <=> 5,10-Methylenetetrahydromethanopterin + Glycine + H2O (R09099, EC 2.1.2.1). Catalysed by glycine hydroxymethyltransferase: glyA.
* 2-Phospho-D-glycerate <=> 3-Phospho-D-glycerate (R01518, EC 5.4.2.11). Catalysed by 2,3-bisphosphoglycerate-dependent phosphoglycerate mutase: gpmA (D11S_0142).
* alpha-D-Glucose 6-phosphate <=> beta-D-Fructose 6-phosphate (R02740, EC 5.3.1.9). Catalysed by glucose-6-phosphate isomerase: D11S_0990.
* Formate <=> CO2. Formate + NAD+ <=> H+ + CO2 + NADH (R00519, EC 1.17.1.9). Catalysed by formate dehydrogenase major subunit: D11S_1731; formate dehydrogenase iron-sulfur subunit: D11S_1732; formate dehydrogenase subunit gamma: D11S_1733.
* S-(Hydroxymethyl)glutathione <=> S-Formylglutathione. S-(Hydroxymethyl)glutathione + NAD+ <=> S-Formylglutathione + NADH + H+ (R06983, EC 1.1.1.284). Catalysed by S-(hydroxymethyl)glutathione dehydrogenase / alcohol dehydrogenase: D11S_0481.
* S-Formylglutathione <=> Formate. S-Formylglutathione + H2O <=> Formate + Glutathione (R00527, EC 3.1.2.12). Catalysed by S-formylglutathione hydrolase: D11S_0482.
* D-Gluconic acid <=> 6-Phospho-D-gluconate. ATP + D-Gluconic acid <=> ADP + 6-Phospho-D-gluconate (R01737, EC 2.7.1.12). Catalysed by gluconokinase: idnK (D11S_1725).
* L-Aspartate 4-semialdehyde <=> (2S,4S)-4-Hydroxy-2,3,4,5-tetrahydrodipicolinate. L-Aspartate 4-semialdehyde + Pyruvate <=> (2S,4S)-4-Hydroxy-2,3,4,5-tetrahydrodipicolinate + H2O (R10147, EC 4.3.3.7). Catalysed by 4-hydroxy-tetrahydrodipicolinate synthase: D11S_1490.
* 5-Hydroxyisourate <=> 5-Hydroxy-2-oxo-4-ureido-2,5-dihydro-1H-imidazole-5-carboxylate. 5-Hydroxyisourate + H2O <=> 5-Hydroxy-2-oxo-4-ureido-2,5-dihydro-1H-imidazole-5-carboxylate (R06601, EC 3.5.2.17). Catalysed by 5-hydroxyisourate hydrolase: D11S_02635.
* Ammonia <=> L-Glutamine. ATP + L-Glutamate + Ammonia <=> ADP + Orthophosphate + L-Glutamine (R00253, EC 6.3.1.2). Catalysed by glutamine synthetase: glnA (D11S_1485).
* Dimethyl sulfide <=> Dimethyl sulfoxide. Dimethyl sulfide + Menaquinone + H2O <=> Dimethyl sulfoxide + Menaquinol (R09501, EC 1.8.5.3). Catalysed by anaerobic dimethyl sulfoxide reductase subunit A: D11S_0493; anaerobic dimethyl sulfoxide reductase subunit B: D11S_0494; anaerobic dimethyl sulfoxide reductase subunit C: D11S_0495.
* 3'-Phosphoadenylyl sulfate <=> Adenylyl sulfate. 3'-Phosphoadenylyl sulfate + H2O <=> Adenylyl sulfate + Orthophosphate (R00508, EC 3.1.3.7). Catalysed by 3'(2'), 5'-bisphosphate nucleotidase: D11S_0515.
* O-Succinyl-L-homoserine + Hydrogen sulfide <=> L-Homocysteine + Succinate (R01288, EC 2.5.1.48). Catalysed by cystathionine gamma-synthase: D11S_1900.
* Thiosulfate <=> Sulfite. Thiosulfate + Cyanide ion <=> Sulfite + Thiocyanate (R01931, EC 2.8.1.1). Catalysed by thiosulfate sulfurtransferase: D11S_0232.
* Carbamoyl phosphate <=> Ammonia + CO2. ATP + Ammonia + HCO3- <=> ADP + Carbamoyl phosphate + H2O (R00150, EC 2.7.2.2). Catalysed by carbamate kinase: D11S_0083.
* D-Glucose 1-phosphate <=> UDP-glucose. UTP + D-Glucose 1-phosphate <=> Diphosphate + UDP-glucose (R00289, EC 2.7.7.9). Catalysed by UTP--glucose-1-phosphate uridylyltransferase: D11S_0652.
* O-Phospho-L-serine <=> L-Serine. O-Phospho-L-serine + H2O <=> L-Serine + Orthophosphate (R00582, EC 3.1.3.3). Catalysed by phosphoserine phosphatase: D11S_1919.
* (R)-Lactate <=> Pyruvate. (R)-Lactate + NAD+ <=> Pyruvate + NADH + H+ (R00704, EC 1.1.1.28). Catalysed by D-lactate dehydrogenase: D11S_1899.
* Ethanol <=> Acetaldehyde. Ethanol + NAD+ <=> Acetaldehyde + NADH + H+ (R00754, EC 1.1.1.1). Catalysed by alcohol dehydrogenase: D11S_0807; S-(hydroxymethyl)glutathione dehydrogenase / alcohol dehydrogenase: D11S_0481; acetaldehyde dehydrogenase / alcohol dehydrogenase: D11S_1811.
* D-Fructose 1-phosphate <=> Glycerone phosphate. D-Fructose 1-phosphate <=> Glycerone phosphate + D-Glyceraldehyde (R02568, EC 4.1.2.13). Catalysed by fructose-bisphosphate aldolase, class II: D11S_0357.
* alpha-D-Glucose <=> beta-D-Glucose (R01602, EC 5.1.3.3). Catalysed by aldose 1-epimerase: galM (D11S_0853).
* Butanal <=> Butanoyl-CoA. Butanal + CoA + NAD+ <=> Butanoyl-CoA + NADH + H+ (R01172, EC 1.2.1.10). Catalysed by acetaldehyde dehydrogenase / alcohol dehydrogenase: D11S_1811.
* myo-Inositol <=> 2,4,6/3,5-Pentahydroxycyclohexanone. myo-Inositol + NAD+ <=> 2,4,6/3,5-Pentahydroxycyclohexanone + NADH + H+ (R01183, EC 1.1.1.18). Catalysed by myo-inositol 2-dehydrogenase / D-chiro-inositol 1-dehydrogenase: D11S_1813.
* Benzoyl phosphate <=> Benzoate. Benzoyl phosphate + H2O <=> Benzoate + Orthophosphate (R01421, EC 3.6.1.7). Catalysed by acylphosphatase: D11S_1645.
* Pyridoxamine <=> Pyridoxal. Pyridoxamine + H2O + Oxygen <=> Pyridoxal + Ammonia + Hydrogen peroxide (R01710, EC 1.4.3.5). Catalysed by pyridoxamine 5'-phosphate oxidase: D11S_0172.
* Pyridoxine <=> Pyridoxal. Pyridoxine + Oxygen <=> Pyridoxal + Hydrogen peroxide (R01711, EC 1.4.3.5). Catalysed by pyridoxamine 5'-phosphate oxidase: D11S_0172.
* L-Homoserine <=> O-Phospho-L-homoserine. ATP + L-Homoserine <=> ADP + O-Phospho-L-homoserine (R01771, EC 2.7.1.39). Catalysed by homoserine kinase: D11S_1498.
* O-Phospho-L-homoserine <=> L-Threonine. O-Phospho-L-homoserine + H2O <=> L-Threonine + Orthophosphate (R01466, EC 4.2.3.1). Catalysed by threonine synthase: D11S_1500.
* L-Homoserine <=> L-Aspartate 4-semialdehyde. L-Homoserine + NAD+ <=> L-Aspartate 4-semialdehyde + NADH + H+ (R01773, EC 1.1.1.3). Catalysed by bifunctional aspartokinase / homoserine dehydrogenase 1: thrA.
* L-Homoserine <=> L-Aspartate 4-semialdehyde. L-Homoserine + NADP+ <=> L-Aspartate 4-semialdehyde + NADPH + H+ (R01775, EC 1.1.1.3). Catalysed by bifunctional aspartokinase / homoserine dehydrogenase 1: thrA.
* L-Homoserine <=> O-Succinyl-L-homoserine. Succinyl-CoA + L-Homoserine <=> CoA + O-Succinyl-L-homoserine (R01777, EC 2.3.1.46). Catalysed by homoserine O-acetyltransferase/O-succinyltransferase: D11S_1250.
* Trimethylamine N-oxide <=> Trimethylamine. Trimethylamine + 2 Ferricytochrome c + H2O <=> Trimethylamine N-oxide + 2 Ferrocytochrome c + 2 H+ (R02560, EC 1.7.2.3). Catalysed by trimethylamine-N-oxide reductase (cytochrome c): D11S_1413.
* N-Succinyl-LL-2,6-diaminoheptanedioate <=> LL-2,6-Diaminoheptanedioate. N-Succinyl-LL-2,6-diaminoheptanedioate + H2O <=> Succinate + LL-2,6-Diaminoheptanedioate (R02734, EC 3.5.1.18). Catalysed by succinyl-diaminopimelate desuccinylase: D11S_0797.
* LL-2,6-Diaminoheptanedioate <=> meso-2,6-Diaminoheptanedioate (R02735, EC 5.1.1.7). Catalysed by diaminopimelate epimerase: dapF (D11S_0546).
* meso-2,6-Diaminoheptanedioate <=> L-Lysine. meso-2,6-Diaminoheptanedioate <=> L-Lysine + CO2 (R00451, EC 4.1.1.20). Catalysed by diaminopimelate decarboxylase: D11S_0727.
* D-Fructose <=> D-Fructose 1-phosphate. Protein N(pi)-phospho-L-histidine + D-Fructose <=> Protein histidine + D-Fructose 1-phosphate (R03232, EC 2.7.1.202). Catalysed by fructose PTS system EIIBC or EIIC component: D11S_0048.
* O-Phospho-L-serine <=> 3-Phosphonooxypyruvate. O-Phospho-L-serine + 2-Oxoglutarate <=> 3-Phosphonooxypyruvate + L-Glutamate (R04173, EC 2.6.1.52). Catalysed by phosphoserine aminotransferase: D11S_1791.
* 2,3,4,5-Tetrahydrodipicolinate <=> (2S,4S)-4-Hydroxy-2,3,4,5-tetrahydrodipicolinate. 2,3,4,5-Tetrahydrodipicolinate + NAD+ + H2O <=> (2S,4S)-4-Hydroxy-2,3,4,5-tetrahydrodipicolinate + NADH + H+ (R04198, EC 1.17.1.8). Catalysed by 4-hydroxy-tetrahydrodipicolinate reductase: D11S_0996.
* 2,3,4,5-Tetrahydrodipicolinate <=> (2S,4S)-4-Hydroxy-2,3,4,5-tetrahydrodipicolinate. 2,3,4,5-Tetrahydrodipicolinate + NADP+ + H2O <=> (2S,4S)-4-Hydroxy-2,3,4,5-tetrahydrodipicolinate + NADPH + H+ (R04199, EC 1.17.1.8). Catalysed by 4-hydroxy-tetrahydrodipicolinate reductase: D11S_0996.
* 2,3,4,5-Tetrahydrodipicolinate <=> N-Succinyl-2-L-amino-6-oxoheptanedioate. Succinyl-CoA + 2,3,4,5-Tetrahydrodipicolinate + H2O <=> CoA + N-Succinyl-2-L-amino-6-oxoheptanedioate (R04365, EC 2.3.1.117). Catalysed by 2,3,4,5-tetrahydropyridine-2,6-dicarboxylate N-succinyltransferase: dapD (D11S_1246).
* trans-3-Chloro-2-propene-1-ol <=> trans-3-Chloroallyl aldehyde. trans-3-Chloro-2-propene-1-ol + NAD+ <=> trans-3-Chloroallyl aldehyde + NADH + H+ (R05233, EC 1.1.1.1). Catalysed by alcohol dehydrogenase: D11S_0807; S-(hydroxymethyl)glutathione dehydrogenase / alcohol dehydrogenase: D11S_0481; acetaldehyde dehydrogenase / alcohol dehydrogenase: D11S_1811.
* cis-3-Chloro-2-propene-1-ol <=> cis-3-Chloroallyl aldehyde. cis-3-Chloro-2-propene-1-ol + NAD+ <=> cis-3-Chloroallyl aldehyde + NADH + H+ (R05234, EC 1.1.1.1). Catalysed by alcohol dehydrogenase: D11S_0807; S-(hydroxymethyl)glutathione dehydrogenase / alcohol dehydrogenase: D11S_0481; acetaldehyde dehydrogenase / alcohol dehydrogenase: D11S_1811.
* D-Mannonate <=> 2-Dehydro-3-deoxy-D-gluconate. D-Mannonate <=> 2-Dehydro-3-deoxy-D-gluconate + H2O (R05606, EC 4.2.1.8). Catalysed by mannonate dehydratase: D11S_1516.
* 1-Hydroxymethylnaphthalene <=> 1-Naphthaldehyde. 1-Hydroxymethylnaphthalene + NAD+ <=> 1-Naphthaldehyde + NADH + H+ (R06917, EC 1.1.1.1). Catalysed by alcohol dehydrogenase: D11S_0807; S-(hydroxymethyl)glutathione dehydrogenase / alcohol dehydrogenase: D11S_0481; acetaldehyde dehydrogenase / alcohol dehydrogenase: D11S_1811.
* (2-Naphthyl)methanol <=> 2-Naphthaldehyde. (2-Naphthyl)methanol + NAD+ <=> 2-Naphthaldehyde + NADH + H+ (R06927, EC 1.1.1.1). Catalysed by alcohol dehydrogenase: D11S_0807; S-(hydroxymethyl)glutathione dehydrogenase / alcohol dehydrogenase: D11S_0481; acetaldehyde dehydrogenase / alcohol dehydrogenase: D11S_1811.
* 3-Hydroxy-5-oxohexanoate <=> 3-Hydroxy-5-oxohexanoyl-CoA. 3-Hydroxy-5-oxohexanoate + Acetyl-CoA <=> 3-Hydroxy-5-oxohexanoyl-CoA + Acetate (R07832, EC 2.8.3.8). Catalysed by acetate CoA/acetoacetate CoA-transferase alpha subunit: D11S_0077; acetate CoA/acetoacetate CoA-transferase beta subunit: D11S_0078.
* 1D-chiro-Inositol <=> 1-Keto-D-chiro-inositol. 1D-chiro-Inositol + NAD+ <=> 1-Keto-D-chiro-inositol + NADH + H+ (R09951, EC 1.1.1.369). Catalysed by myo-inositol 2-dehydrogenase / D-chiro-inositol 1-dehydrogenase: D11S_1813.

## Other genes on the map
* D11S_0874: 2Fe-2S ferredoxin [K04755]
* D11S_1412: nitrate reductase [K07821]

## Modules complete in this genome
* Pentose phosphate pathway (Pentose phosphate cycle) (M00004)
* Pentose phosphate pathway, oxidative phase, glucose-6P => ribulose-5P (M00006)
* Pentose phosphate pathway, non-oxidative phase, fructose-6P => ribose-5P (M00007)
* Ascorbate degradation, ascorbate => D-xylulose-5P (M00550)
* Phosphate acetyltransferase-acetate kinase pathway, acetyl-CoA => acetate (M00579)

## Related pathways
* Glycolysis / Gluconeogenesis; Citrate cycle (TCA cycle); Pentose phosphate pathway; Fructose and mannose metabolism; Ascorbate and aldarate metabolism; Purine metabolism; Glycine, serine and threonine metabolism; Lysine biosynthesis; Lysine degradation; Tyrosine metabolism; Phenylalanine metabolism; Benzoate degradation; Inositol phosphate metabolism; Pyruvate metabolism; Chloroalkane and chloroalkene degradation; Naphthalene degradation; Aminobenzoate degradation; Glyoxylate and dicarboxylate metabolism; Methane metabolism; Carbon fixation by Calvin cycle; Other carbon fixation pathways; Vitamin B6 metabolism; Nicotinate and nicotinamide metabolism; Nitrogen metabolism; Sulfur metabolism
